Cardiolipin Biosynthesis CL(20:3(11Z,14Z,17Z)/16:1(9Z)/22:6(4Z,7Z,10Z,13Z,16Z,19Z)/22:6(4Z,7Z,10Z,13Z,16Z,19Z)) (SMP0316332)

Organism: Mus musculus
Category: Metabolite Pathway / Metabolic

Reactions among these elements:
1. Dihydroxyacetone phosphate + NADH => Glycerol 3-phosphate + NAD; enzyme: Glycerol-3-phosphate dehydrogenase [NAD(+)], cytoplasmic (Gpd1)

Proteins:
Glycerol-3-phosphate dehydrogenase [NAD(+)], cytoplasmic (Gpd1, P13707); Glycerol-3-phosphate dehydrogenase [NAD(+)], cytoplasmic (Gpd1, Q5DTS5); 1-Acyl-sn-glycerol-3-phosphate acyltransferase epsilon (Agpat5, Q9D1E8); 1-acyl-sn-glycerol-3-phosphate acyltransferase epsilon (Agpat5, Q8CGN6); Phosphatidate cytidylyltransferase 2 (Cds2, Q99L43); Phosphatidate cytidylyltransferase 2 (Cds2, Q6NSU1); CDP-diacylglycerol--glycerol-3-phosphate 3-phosphatidyltransferase, mitochondrial (Pgs1, Q8BHF7); CDP-diacylglycerol--glycerol-3-phosphate 3-phosphatidyltransferase, mitochondrial (Pgs1, Q8R4R7); Phosphatidylglycerophosphatase and protein-tyrosine phosphatase 1 (Ptpmt1, Q66GT5); Phosphatidylglycerophosphatase and protein-tyrosine phosphatase 1 (Ptpmt1, Q9D622); Glycerol-3-phosphate acyltransferase; Cardiolipin synthase

Genes in the diagram:
Gpam, Crls1

Metabolites:
CDP-DG(22:6(4Z,7Z,10Z,13Z,16Z,19Z)/22:6(4Z,7Z,10Z,13Z,16Z,19Z)); Coenzyme A; Cytidine monophosphate; Cytidine triphosphate; Dihydroxyacetone phosphate; Eicosatrienoyl-CoA; Glycerol 3-phosphate; Hydrogen Ion; NAD; NADH; Palmitoleyl-CoA; PG(16:0/16:0); Phosphate; Pyrophosphate; Water

Description:
Cardiolipin (CL) is an important component of the inner mitochondrial membrane where it constitutes about 20% of the total lipid composition. It is essential for the optimal function of numerous enzymes that are involved in mitochondrial energy metabolism (Wikipedia). Cardiolipin biosynthesis occurs mainly in the mitochondria, but there also exists an alternative synthesis route for CDP-diacylglycerol that takes place in the endoplasmic reticulum. This second route may supplement this pathway. All membrane-localized enzymes are coloured dark green in the image. First, dihydroxyacetone phosphate (or glycerone phosphate) from glycolysis is used by the cytosolic enzyme glycerol-3-phosphate dehydrogenase [NAD(+)] to synthesize sn-glycerol 3-phosphate. Second, the mitochondrial outer membrane enzyme glycerol-3-phosphate acyltransferase esterifies an acyl-group to the sn-1 position of sn-glycerol 3-phosphate to form 1-acyl-sn-glycerol 3-phosphate (lysophosphatidic acid or LPA). Third, the enzyme 1-acyl-sn-glycerol-3-phosphate acyltransferase converts LPA into phosphatidic acid (PA or 1,2-diacyl-sn-glycerol 3-phosphate) by esterifying an acyl-group to the sn-2 position of the glycerol backbone. PA is then transferred to the inner mitochondrial membrane to continue cardiolipin synthesis. Fourth, magnesium-dependent phosphatidate cytidylyltransferase catalyzes the conversion of PA into CDP-diacylglycerol. Fifth, CDP-diacylglycerol--glycerol-3-phosphate 3-phosphatidyltransferase synthesizes phosphatidylglycerophosphate (PGP). Sixth, phosphatidylglycerophosphatase and protein-tyrosine phosphatase dephosphorylates PGP to form phosphatidylglycerol (PG). Last, cardiolipin synthase catalyzes the synthesis of cardiolipin by transferring a phosphatidyl group from a second CDP-diacylglycerol to PG. It requires a divalent metal cation cofactor.

References:
PMID 3027100, PMID 3755721, PMID 3015943, PMID 1721057, PMID 16682971, PMID 16141072